azospira_genomic (mishakula-group/community_sampling): 10-cis-heptadecenoyl-CoA degradation (yeast)
Organism: an organism or community that the file does not name
28 reactions and 3 genes.
The model file names no subsystems; reactions are grouped by the subsystem or pathway that their identifiers have in BiGG, VMH, KEGG or MetaCyc, so a group may be only a fragment of its pathway.

1. 3-cis-Dodecenoyl-CoA delta3-cis-delta2-trans-isomerase, EC 5.3.3.8
   (3Z)-Dodecenoyl-CoA0 [oryzae_c] + 0.01 oryzae_rxn02869_oryzae_c0_oryzae_c upper bound [fraction_reaction] <-> H+0 [oryzae_c] + (2E)-Dodecenoyl-CoA0 [oryzae_c] + 0.01 oryzae_rxn02869_oryzae_c0_oryzae_c lower bound [fraction_reaction]
   Genes: oryzae_NC_016616_1_328767_326830

2. R05506, EC 2.3.1.16
   CoA0 [oryzae_c] + Benzoyl acetyl-CoA0 [oryzae_c] + 0.01 oryzae_rxn03796_oryzae_c0_oryzae_c upper bound [fraction_reaction] <-> H+0 [oryzae_c] + Acetyl-CoA0 [oryzae_c] + Benzoyl-CoA0 [oryzae_c] + 0.01 oryzae_rxn03796_oryzae_c0_oryzae_c lower bound [fraction_reaction]
   Genes: oryzae_NC_016616_1_331042_329777

3. acetyl-CoA:propanoyl-CoA 2-C-acetyltransferase, EC 2.3.1.16
   Acetyl-CoA0 [oryzae_c] + Propionyl-CoA0 [oryzae_c] + 0.01 oryzae_ACACT10m_oryzae_c upper bound [fraction_reaction] <-> CoA0 [oryzae_c] + 2-Methylacetoacetyl-CoA0 [oryzae_c] + 0.01 oryzae_ACACT10m_oryzae_c lower bound [fraction_reaction]
   Genes: oryzae_NC_016616_1_331042_329777

4. Succinyl-CoA:acetyl-CoA C-acyltransferase, EC 2.3.1.16
   CoA0 [oryzae_c] + 3-Oxoadipyl-CoA0 [oryzae_c] + 0.01 oryzae__3OXCOAT_oryzae_c lower bound [fraction_reaction] -> Acetyl-CoA0 [oryzae_c] + Succinyl-CoA0 [oryzae_c]
   Genes: oryzae_NC_016616_1_331042_329777

5. butanoyl-CoA:acetyl-CoA C-butanoyltransferase, EC 2.3.1.16
   Acetyl-CoA0 [oryzae_c] + Butyryl-CoA0 [oryzae_c] + 0.01 oryzae_ACACT2_oryzae_c upper bound [fraction_reaction] <-> CoA0 [oryzae_c] + 3-Oxohexanoyl-CoA0 [oryzae_c] + 0.01 oryzae_ACACT2_oryzae_c lower bound [fraction_reaction]
   Genes: oryzae_NC_016616_1_331042_329777

6. Octanoyl-CoA:acetyl-CoA C-acyltransferase, EC 2.3.1.16
   Acetyl-CoA0 [oryzae_c] + Octanoyl-CoA0 [oryzae_c] + 0.01 oryzae_ACACT4m_oryzae_c upper bound [fraction_reaction] <-> CoA0 [oryzae_c] + 3-Oxodecanoyl-CoA0 [oryzae_c] + 0.01 oryzae_ACACT4m_oryzae_c lower bound [fraction_reaction]
   Genes: oryzae_NC_016616_1_331042_329777

7. myristoyl-CoA:acetylCoA C-myristoyltransferase, EC 2.3.1.16
   Acetyl-CoA0 [oryzae_c] + Myristoyl-CoA0 [oryzae_c] + 0.01 oryzae_ACACT7m_oryzae_c upper bound [fraction_reaction] <-> CoA0 [oryzae_c] + 3-Oxopalmitoyl-CoA0 [oryzae_c] + 0.01 oryzae_ACACT7m_oryzae_c lower bound [fraction_reaction]
   Genes: oryzae_NC_016616_1_331042_329777

8. Decanoyl-CoA:acetyl-CoA C-acyltransferase, EC 2.3.1.16
   Acetyl-CoA0 [oryzae_c] + Decanoyl-CoA0 [oryzae_c] + 0.01 oryzae_ACACT5r_1_oryzae_c upper bound [fraction_reaction] <-> CoA0 [oryzae_c] + 3-Oxododecanoyl-CoA0 [oryzae_c] + 0.01 oryzae_ACACT5r_1_oryzae_c lower bound [fraction_reaction]
   Genes: oryzae_NC_016616_1_331042_329777

9. Hexanoyl-CoA:acetyl-CoA C-acyltransferase, EC 2.3.1.16
   Acetyl-CoA0 [oryzae_c] + Hexanoyl-CoA0 [oryzae_c] + 0.01 oryzae_rxn03248_oryzae_c0_oryzae_c upper bound [fraction_reaction] <-> CoA0 [oryzae_c] + 3-Oxooctanoyl-CoA0 [oryzae_c] + 0.01 oryzae_rxn03248_oryzae_c0_oryzae_c lower bound [fraction_reaction]
   Genes: oryzae_NC_016616_1_331042_329777

10. Acyl-CoA:acetyl-CoA C-acyltransferase, EC 2.3.1.16
   Acetyl-CoA0 [oryzae_c] + Acyl-CoA0 [oryzae_c] + 0.01 oryzae_KATp_oryzae_c upper bound [fraction_reaction] <-> CoA0 [oryzae_c] + 3-Oxoacyl-CoA0 [oryzae_c] + 0.01 oryzae_KATp_oryzae_c lower bound [fraction_reaction]
   Genes: oryzae_NC_016616_1_331042_329777

11. Lauroyl-CoA:acetyl-CoA C-acyltransferase, EC 2.3.1.16
   Acetyl-CoA0 [oryzae_c] + Lauroyl-CoA0 [oryzae_c] + 0.01 oryzae_ACACT6m_oryzae_c upper bound [fraction_reaction] <-> CoA0 [oryzae_c] + 3-Oxotetradecanoyl-CoA0 [oryzae_c] + 0.01 oryzae_ACACT6m_oryzae_c lower bound [fraction_reaction]
   Genes: oryzae_NC_016616_1_331042_329777

12. R07891, EC 2.3.1.16
   Acetyl-CoA0 [oryzae_c] + OPC6-CoA0 [oryzae_c] + 0.01 oryzae_rxn07681_oryzae_c0_oryzae_c upper bound [fraction_reaction] <-> CoA0 [oryzae_c] + 3-Oxo-OPC8-CoA0 [oryzae_c] + 0.01 oryzae_rxn07681_oryzae_c0_oryzae_c lower bound [fraction_reaction]
   Genes: oryzae_NC_016616_1_331042_329777

13. R07895, EC 2.3.1.16
   Acetyl-CoA0 [oryzae_c] + OPC4-CoA0 [oryzae_c] + 0.01 oryzae_rxn07685_oryzae_c0_oryzae_c upper bound [fraction_reaction] <-> CoA0 [oryzae_c] + 3-Oxo-OPC6-CoA0 [oryzae_c] + 0.01 oryzae_rxn07685_oryzae_c0_oryzae_c lower bound [fraction_reaction]
   Genes: oryzae_NC_016616_1_331042_329777

14. R07899, EC 2.3.1.16
   Acetyl-CoA0 [oryzae_c] + (+)-7-Isojasmonic acid CoA0 [oryzae_c] + 0.01 oryzae_rxn07689_oryzae_c0_oryzae_c upper bound [fraction_reaction] <-> CoA0 [oryzae_c] + 3-Oxo-OPC4-CoA0 [oryzae_c] + 0.01 oryzae_rxn07689_oryzae_c0_oryzae_c lower bound [fraction_reaction]
   Genes: oryzae_NC_016616_1_331042_329777

15. R07937, EC 2.3.1.16
   Acetyl-CoA0 [oryzae_c] + (4Z,7Z,10Z,13Z,16Z,19Z)-Docosahexaenoyl-CoA0 [oryzae_c] + 0.01 oryzae_rxn07727_oryzae_c0_oryzae_c upper bound [fraction_reaction] <-> CoA0 [oryzae_c] + (6Z,9Z,12Z,15Z,18Z,21Z)-3-Oxotetracosahexa-6,9,12,15,18,21-enoyl-CoA0 [oryzae_c] + 0.01 oryzae_rxn07727_oryzae_c0_oryzae_c lower bound [fraction_reaction]
   Genes: oryzae_NC_016616_1_331042_329777

16. R07953, EC 2.3.1.16
   Acetyl-CoA0 [oryzae_c] + (4Z,7Z,10Z,13Z,16Z)-Docosapentaenoyl-CoA0 [oryzae_c] + 0.01 oryzae_rxn07743_oryzae_c0_oryzae_c upper bound [fraction_reaction] <-> CoA0 [oryzae_c] + (6Z,9Z,12Z,15Z,18Z)-3-Oxotetracosapenta-6,9,12,15,18-enoyl-CoA0 [oryzae_c] + 0.01 oryzae_rxn07743_oryzae_c0_oryzae_c lower bound [fraction_reaction]
   Genes: oryzae_NC_016616_1_331042_329777

17. 7-methyl-3-oxo-6-octenoyl-CoA:acetyl-CoA C-acyltransferase, EC 2.3.1.16
   CoA0 [oryzae_c] + 7-Methyl-3-oxo-6-octenoyl-CoA0 [oryzae_c] + 0.01 oryzae_rxn07880_oryzae_c0_oryzae_c upper bound [fraction_reaction] <-> Acetyl-CoA0 [oryzae_c] + 5-Methylhex-4-enoyl-CoA0 [oryzae_c] + 0.01 oryzae_rxn07880_oryzae_c0_oryzae_c lower bound [fraction_reaction]
   Genes: oryzae_NC_016616_1_331042_329777

18. 3-methylcrotonyl-CoA:acetyl-CoA C-acyltransferase, EC 2.3.1.16
   CoA0 [oryzae_c] + 5-Methyl-3-oxo-4-hexenoyl-CoA0 [oryzae_c] + 0.01 oryzae_rxn07884_oryzae_c0_oryzae_c upper bound [fraction_reaction] <-> H+0 [oryzae_c] + Acetyl-CoA0 [oryzae_c] + Dimethylacryloyl-CoA0 [oryzae_c] + 0.01 oryzae_rxn07884_oryzae_c0_oryzae_c lower bound [fraction_reaction]
   Genes: oryzae_NC_016616_1_331042_329777

19. acyl-CoA oxidase, EC 1.3.3.6
   H+0 [oryzae_c] + O20 [oryzae_c] + strcoa0 [oryzae_c] + 0.01 oryzae_rxn09475_oryzae_c0_oryzae_c upper bound [fraction_reaction] -> H2O20 [oryzae_c] + (2E)-Octadecenoyl-CoA0 [oryzae_c]
   Genes: oryzae_NC_016616_1_3610191_3611357

20. 3-ketoacyl-CoA thiolase, EC 2.3.1.16
   CoA0 [oryzae_c] + 3-Oxostearoyl-CoA0 [oryzae_c] + 0.01 oryzae_rxn08767_oryzae_c0_oryzae_c upper bound [fraction_reaction] -> H+0 [oryzae_c] + Acetyl-CoA0 [oryzae_c] + Palmitoyl-CoA0 [oryzae_c]
   Genes: oryzae_NC_016616_1_331042_329777

21. acyl-CoA oxidase, EC 1.3.3.6
   O20 [oryzae_c] + Palmitoyl-CoA0 [oryzae_c] + 0.01 oryzae_rxn09476_oryzae_c0_oryzae_c upper bound [fraction_reaction] -> H2O20 [oryzae_c] + (2E)-Hexadecenoyl-CoA0 [oryzae_c]
   Genes: oryzae_NC_016616_1_3610191_3611357

22. cis,cis-3,6-Dodecadienoyl-CoA delta3-cis-delta2-trans-isomerase, EC 5.3.3.8
   cis,cis-3,6-Dodecadienoyl-CoA0 [oryzae_c] + 0.01 oryzae_rxn03254_oryzae_c0_oryzae_c upper bound [fraction_reaction] <-> trans,cis-Lauro-2,6-dienoyl-CoA0 [oryzae_c] + 0.01 oryzae_rxn03254_oryzae_c0_oryzae_c lower bound [fraction_reaction]
   Genes: oryzae_NC_016616_1_328767_326830

23. hexadecenoyl-coa cis-trans isomerization, EC 5.3.3.8
   Hexadecenoyl-CoA0 [oryzae_c] + 0.01 oryzae_rxn08706_oryzae_c0_oryzae_c upper bound [fraction_reaction] -> H+0 [oryzae_c] + (2E)-Hexadecenoyl-CoA0 [oryzae_c]
   Genes: oryzae_NC_016616_1_328767_326830

24. Octadecenoyl-coa cis-trans isomerization, EC 5.3.3.8
   Octadecenoyl-CoA0 [oryzae_c] + 0.01 oryzae_rxn09038_oryzae_c0_oryzae_c upper bound [fraction_reaction] -> (2E)-Octadecenoyl-CoA0 [oryzae_c]
   Genes: oryzae_NC_016616_1_328767_326830

25. tetradecenoyl-coa cis-trans isomerization, EC 5.3.3.8
   Tetradecenoyl-CoA0 [oryzae_c] + 0.01 oryzae_rxn09288_oryzae_c0_oryzae_c upper bound [fraction_reaction] -> H+0 [oryzae_c] + (2E)-Tetradecenoyl-CoA0 [oryzae_c]
   Genes: oryzae_NC_016616_1_328767_326830

26. acyl-CoA oxidase, EC 1.3.3.6
   O20 [oryzae_c] + Myristoyl-CoA0 [oryzae_c] + 0.01 oryzae_rxn09477_oryzae_c0_oryzae_c upper bound [fraction_reaction] -> H2O20 [oryzae_c] + (2E)-Tetradecenoyl-CoA0 [oryzae_c]
   Genes: oryzae_NC_016616_1_3610191_3611357

27. acyl-CoA oxidase, EC 1.3.3.6
   O20 [oryzae_c] + Lauroyl-CoA0 [oryzae_c] + 0.01 oryzae_rxn09478_oryzae_c0_oryzae_c upper bound [fraction_reaction] -> H2O20 [oryzae_c] + (2E)-Dodecenoyl-CoA0 [oryzae_c]
   Genes: oryzae_NC_016616_1_3610191_3611357

28. acyl-CoA oxidase, EC 1.3.3.6
   O20 [oryzae_c] + Decanoyl-CoA0 [oryzae_c] + 0.01 oryzae_rxn09479_oryzae_c0_oryzae_c upper bound [fraction_reaction] -> H2O20 [oryzae_c] + (2E)-Decenoyl-CoA0 [oryzae_c]
   Genes: oryzae_NC_016616_1_3610191_3611357